One subsystem of AGORA2 Campylobacter jejuni jejuni NCTC 11168, a genome-scale metabolic model of Campylobacter jejuni jejuni NCTC 11168, version 2.01: 12 reactions and 10 genes.

reaction | equation | compartment | EC | gene rule | PMID
ATP phosphoribosyltransferase | ATP + 5-Phospho-alpha-D-ribose 1-diphosphate => Diphosphate + 1-(5-Phosphoribosyl)-ATP | cytosol | 2.4.2.17 | 192222.6.1573_1.peg | -
phosphoribosyl-ATP pyrophosphatase | Water + 1-(5-Phosphoribosyl)-ATP => proton + Diphosphate + 1-(5-Phosphoribosyl)-AMP | cytosol | 3.6.1.31 | 192222.6.1580_5_4.peg | -
phosphoribosyl-AMP cyclohydrolase | Water + 1-(5-Phosphoribosyl)-AMP => 1-(5-Phosphoribosyl)-5-[(5-phosphoribosylamino)methylideneamino]imidazole-4-carboxamide | cytosol | 3.5.4.19 | 192222.6.1580_5_4.peg | -
1-(5-phosphoribosyl)-5-[(5-phosphoribosylamino)methylideneamino)imidazole-4-carboxamide isomerase | 1-(5-Phosphoribosyl)-5-[(5-phosphoribosylamino)methylideneamino]imidazole-4-carboxamide <=> 5-[(5-phospho-1-deoxyribulos-1-ylamino)methylideneamino]-1-(5-phosphoribosyl)imidazole-4-carboxamide | cytosol | 5.3.1.16 | 192222.6.1577_6.peg | -
Imidazole-glycerol-3-phosphate synthase | L-glutamine + 5-[(5-phospho-1-deoxyribulos-1-ylamino)methylideneamino]-1-(5-phosphoribosyl)imidazole-4-carboxamide => 5-Amino-1-(5-Phospho-D-ribosyl)imidazole-4-carboxamide + D-erythro-1-(Imidazol-4-yl)glycerol 3-phosphate + L-glutamate + proton | cytosol | 2.4.2.- | 192222.6.1297_7.peg | -
imidazoleglycerol-phosphate dehydratase | D-erythro-1-(Imidazol-4-yl)glycerol 3-phosphate => Water + 3-(Imidazol-4-yl)-2-oxopropyl phosphate | cytosol | 4.2.1.19 | 192222.6.1575_11_8.peg | -
Histidinol-phosphate aminotransferase (EC 2.6.1.9) | 2-Oxoglutarate + L-Histidinol phosphate <=> L-glutamate + 3-(Imidazol-4-yl)-2-oxopropyl phosphate | cytosol | 2.6.1.9 | 192222.6.1418_9.peg or 192222.6.309_9.peg | -
histidinol-phosphatase | Water + L-Histidinol phosphate => L-Histidinol + hydrogenphosphate | cytosol | 3.1.3.15 | 192222.6.1575_11_8.peg | -
histidinol dehydrogenase | Water + L-Histidinol + 2 Nicotinamide adenine dinucleotide => 3 proton + L-histidine + 2 Nicotinamide adenine dinucleotide - reduced | cytosol | 1.1.1.23 | 192222.6.1574_15.peg | -
L-histidinol:NAD+ oxidoreductase | L-Histidinol + Nicotinamide adenine dinucleotide <=> proton + L-Histidinal + Nicotinamide adenine dinucleotide - reduced | cytosol | - | 192222.29.peg.1564 | -
L-histidinal:NAD+ oxidoreductase | Water + L-Histidinal + Nicotinamide adenine dinucleotide => 2 proton + L-histidine + Nicotinamide adenine dinucleotide - reduced | cytosol | - | 192222.29.peg.1564 | -
iad[c] amidohydrolase | Water + Indole-3-acetamide => indole-3-acetate + Ammonium | cytosol | 3.5.1.4 | 192222.29.peg.924 | -

Genes: 192222.6.1573_1.peg, 192222.6.1574_15.peg, 192222.29.peg.1564, 192222.6.1575_11_8.peg, 192222.6.1418_9.peg, 192222.6.309_9.peg, 192222.6.1297_7.peg, 192222.29.peg.924, 192222.6.1580_5_4.peg, 192222.6.1577_6.peg

Subsystem: Histidine metabolism